One subsystem of Path2Models BMID000000141285, a genome-scale metabolic model of Escherichia coli O9:H4 (strain HS): 27 reactions and 44 genes.
The model assigns no subsystems; reactions are grouped by the KEGG pathway of their KEGG reaction, so a group may be only a fragment of its pathway. Arrows are two-way because the pipeline did not curate directions.

- D-xylulose 5-phosphate(2-) ⇌ D-ribulose 5-phosphate(2-) in the intracellular. D-Ribulose-5-phosphate 3-epimerase (EC 5.1.3.1), encoded by EcHS_A3582 or MetaCyc_GHHI_3578_MONOMER.
- H(+) + D-ribulose 5-phosphate(2-) + ADP ⇌ ATP + D-Ribulose in the intracellular. ATP:D-ribulose 5-phosphotransferase (EC 2.7.1.16, 2.7.1.47), encoded by EcHS_A0067.
- H(+) + 3-dehydro-L-gulonate 6-phosphate ⇌ L-xylulose 5-phosphate(2-) + CO(2) in the intracellular. 3-dehydro-L-gulonate-6-phosphate carboxy-lyase (EC 4.1.1.85), encoded by EcHS_A3785 or EcHS_A4440 or MetaCyc_GHHI_3781_MONOMER.
- L-xylulose 5-phosphate(2-) ⇌ L-ribulose 5-phosphate(2-) in the intracellular. L-ribulose-5-phosphate 3-epimerase (EC 5.-.-.-, 5.1.3.1, 5.1.3.22), encoded by EcHS_A3786 or EcHS_A4441 or MetaCyc_GHHI_3782_MONOMER or MetaCyc_GHHI_4433_MONOMER.
- H(+) + ADP + L-ribulose 5-phosphate(2-) ⇌ L-Ribulose + ATP in the intracellular. ATP:L-ribulose 5-phosphotransferase (EC 2.7.1.16), encoded by EcHS_A0067.
- L-arabinopyranose ⇌ L-Ribulose in the intracellular. L-Arabinose aldose-ketose-isomerase (EC 5.3.1.4), encoded by EcHS_A0066.
- D-xylulose 5-phosphate(2-) ⇌ L-ribulose 5-phosphate(2-) in the intracellular. L-ribulose-5-phosphate 4-epimerase (EC 5.1.3.4), encoded by EcHS_A0065 or EcHS_A3787 or EcHS_A4442 or MetaCyc_GHHI_64_MONOMER or MetaCyc_GHHI_3783_MONOMER or MetaCyc_GHHI_4434_MONOMER.
- H(+) + L-xylulose 5-phosphate(2-) + ADP ⇌ ATP + L-Xylulose in the intracellular. ATP:L-xylulose 5-phosphotransferase (EC 2.7.1.53), encoded by EcHS_A3784.
- ATP + L-Xylulose ⇌ ADP + L-Xylulose 1-phosphate in the intracellular. ATP:L-xylulose 1-phosphotransferase (EC 2.7.1.5), encoded by EcHS_A4133.
- H(+) + glycolaldehyde + glycerone phosphate ⇌ L-Xylulose 1-phosphate in the intracellular. L-xylulose 1-phosphate glycolaldehyde-lyase (glycerone-phosphate-forming) (EC 4.1.2.19), encoded by EcHS_A4130.
- H(+) + 3-dehydro-L-gulonate 6-phosphate + ADP ⇌ ATP + 3-dehydro-L-gulonate in the intracellular. ATP:3-dehydro-L-gulonate 6-phosphotransferase (EC 2.7.1.53), encoded by EcHS_A3784 or MetaCyc_GHHI_3780_MONOMER.
- H(+) + NADH(2-) + 2,3-diketogulonate ⇌ 3-dehydro-L-gulonate + NAD(+) in the intracellular. 3-Dehydro-L-gulonate:NAD+ 2-oxidoreductase (EC 1.1.1.130), encoded by EcHS_A3779 or MetaCyc_GHHI_3775_MONOMER.
- H(+) + NADPH + 2,3-diketogulonate ⇌ NADP(+) + 3-dehydro-L-gulonate in the intracellular. 3-Dehydro-L-gulonate:NADP+ 2-oxidoreductase (EC 1.1.1.130), encoded by EcHS_A3779 or MetaCyc_GHHI_3775_MONOMER.
- H2O + UDP-D-glucose(2-) + 2 NAD(+) ⇌ 3 H(+) + 2 NADH(2-) + UDP-alpha-D-glucuronate(3-) in the intracellular. UDP-glucose:NAD+ 6-oxidoreductase (EC 1.1.1.22), encoded by EcHS_A2178 or MetaCyc_GHHI_2164_MONOMER.
- H(+) + NADH(2-) + D-fructuronate ⇌ D-mannonate + NAD(+) in the intracellular. D-Mannonate:NAD+ 5-oxidoreductase (EC 1.1.1.57), encoded by EcHS_A4549.
- H2O + 2-dehydro-3-deoxy-D-gluconate ⇌ D-mannonate in the intracellular. D-mannonate hydro-lyase (EC 4.2.1.8), encoded by EcHS_A4548 or MetaCyc_GHHI_4540_MONOMER.
- H(+) + NADH(2-) + D-Tagaturonate ⇌ D-altronate + NAD(+) in the intracellular. D-Altronate:NAD+ 3-oxidoreductase (EC 1.1.1.57, 1.1.1.58), encoded by EcHS_A1603.
- H2O + 2-dehydro-3-deoxy-D-gluconate ⇌ D-altronate in the intracellular. D-altronate hydro-lyase (2-dehydro-3-deoxy-D-gluconate-forming) (EC 4.2.1.7), encoded by EcHS_A3274 or MetaCyc_GHHI_3267_MONOMER.
- H(+) + NADH(2-) + 3-deoxy-D-glycero-hexo-2,5-diulosonate ⇌ 2-dehydro-3-deoxy-D-gluconate + NAD(+) in the intracellular. 2-Dehydro-3-deoxy-D-gluconate:NAD+ 5-oxidoreductase (EC 1.1.1.125, 1.1.1.127), encoded by EcHS_A2989 or MetaCyc_GHHI_2977_MONOMER.
- acceptor beta-D-glucuronoside + H2O ⇌ D-glucopyranuronate + a primary alcohol in the intracellular. beta-D-glucuronoside glucuronosohydrolase (EC 3.2.1.31), encoded by EcHS_A1692.
- D-glucopyranuronate ⇌ D-fructuronate in the intracellular. D-glucuronate aldose-ketose-isomerase (EC 5.3.1.12), encoded by EcHS_A3275.
- H(+) + D-xylulose 5-phosphate(2-) + ADP ⇌ ATP + D-Xylulose in the intracellular. ATP:D-xylulose 5-phosphotransferase (EC 2.7.1.17), encoded by EcHS_A3767.
- D-xylose ⇌ D-Xylulose in the intracellular. D-xylose aldose-ketose-isomerase (EC 5.3.1.5), encoded by EcHS_A3768.
- H(+) + diphosphate(3-) + UDP-D-glucose(2-) ⇌ H(+) + UTP (3-) + alpha-D-glucose 1-phosphate(2-) in the intracellular. UTP:alpha-D-glucose-1-phosphate uridylyltransferase (EC 2.7.7.9), encoded by EcHS_A1344 or EcHS_A2202 or MetaCyc_GHHI_2187_MONOMER or MetaCyc_GHHI_1336_MONOMER.
- D-Tagaturonate ⇌ alpha-D-galacturonate in the intracellular. D-Galacturonate aldose-ketose-isomerase (EC 5.3.1.12), encoded by EcHS_A3275.
- H2O + a pectin ⇌ methanol + Pectate in the intracellular. Pectin pectylhydrolase (EC 3.1.1.11), encoded by EcHS_A0826.
- 5-dehydro-4-deoxy-D-glucuronate ⇌ 3-deoxy-D-glycero-hexo-2,5-diulosonate in the intracellular. 5-Dehydro-4-deoxy-D-glucuronate ketol-isomerase (EC 5.3.1.17), encoded by EcHS_A2990 or MetaCyc_GHHI_2978_MONOMER.

Genes: EcHS_A3582, MetaCyc_GHHI_3578_MONOMER, EcHS_A3785, EcHS_A4440, MetaCyc_GHHI_3781_MONOMER, EcHS_A3784, MetaCyc_GHHI_3780_MONOMER, EcHS_A1692, EcHS_A0066, EcHS_A0067, EcHS_A0065, EcHS_A3787, EcHS_A4442, MetaCyc_GHHI_64_MONOMER, MetaCyc_GHHI_3783_MONOMER, MetaCyc_GHHI_4434_MONOMER, EcHS_A3786, EcHS_A4441, MetaCyc_GHHI_3782_MONOMER, MetaCyc_GHHI_4433_MONOMER, EcHS_A3767, EcHS_A3768, EcHS_A1344, EcHS_A2202, MetaCyc_GHHI_2187_MONOMER, MetaCyc_GHHI_1336_MONOMER, EcHS_A2178, MetaCyc_GHHI_2164_MONOMER, EcHS_A3275, EcHS_A4549, EcHS_A4548, MetaCyc_GHHI_4540_MONOMER, EcHS_A3274, MetaCyc_GHHI_3267_MONOMER, EcHS_A1603, EcHS_A3779, MetaCyc_GHHI_3775_MONOMER, EcHS_A0826, EcHS_A2990, MetaCyc_GHHI_2978_MONOMER, EcHS_A2989, MetaCyc_GHHI_2977_MONOMER, EcHS_A4133, EcHS_A4130

Subsystem: Pentose and glucuronate interconversions